Fatty acid elongation in an organism or community that the file does not name
Subsystem of Veillonella_7 (cgj-tang/MAMBO_MCMC_run), a genome-scale metabolic model of an organism or community that the file does not name. It holds 6 reactions and 1 gene.
The model file names no subsystems; reactions are grouped by the subsystem or pathway that their identifiers have in BiGG, VMH, KEGG or MetaCyc, so a group may be only a fragment of its pathway.

- Acetyl-CoA + Lauroyl-CoA <-> CoA + 3-Oxotetradecanoyl-CoA in the cytosol_0. Lauroyl-CoA:acetyl-CoA C-acyltransferase (EC 2.3.1.16), encoded by kb|g.2971.peg.1284.
- Acetyl-CoA + Hexanoyl-CoA <-> CoA + 3-Oxooctanoyl-CoA in the cytosol_0. Hexanoyl-CoA:acetyl-CoA C-acyltransferase (EC 2.3.1.16), encoded by kb|g.2971.peg.1284.
- Acetyl-CoA + Myristoyl-CoA <-> CoA + 3-Oxopalmitoyl-CoA in the cytosol_0. myristoyl-CoA:acetylCoA C-myristoyltransferase (EC 2.3.1.155, 2.3.1.16), encoded by kb|g.2971.peg.1284.
- Acetyl-CoA + Butyryl-CoA <-> CoA + 3-Oxohexanoyl-CoA in the cytosol_0. Acetyl-CoA:acetyl-CoA C-acetyltransferase (EC 2.3.1.16, 2.3.1.9), encoded by (kb|g.2971.peg.1284) or (kb|g.2971.peg.1284).
- Acetyl-CoA + Decanoyl-CoA <-> CoA + 3-Oxododecanoyl-CoA in the cytosol_0. Decanoyl-CoA:acetyl-CoA C-acyltransferase (EC 2.3.1.16), encoded by kb|g.2971.peg.1284.
- Acetyl-CoA + Octanoyl-CoA <-> CoA + 3-Oxodecanoyl-CoA in the cytosol_0. Octanoyl-CoA:acetyl-CoA C-acyltransferase (EC 2.3.1.16), encoded by kb|g.2971.peg.1284.